Pathway: Microbial metabolism in diverse environments - Pistacia vera (pistachio) (part 1 of 2)
KEGG pathway pvy01120
Organism: Pistacia vera (pistachio) (Eukaryotes > Plants > Eudicots > Sumac family)
Genes are placed on KEGG's reference pathway by orthology. The organism may not use every step.
Class: Pathway map

Reductive pentose phosphate cycle (Calvin cycle) (module M00165, complete in this genome)
1) CO2 + D-Ribulose 1,5-bisphosphate <=> 3-Phospho-D-glycerate. D-Ribulose 1,5-bisphosphate + CO2 + H2O <=> 2 3-Phospho-D-glycerate (R00024, EC 4.1.1.39). Catalysed by ribulose-bisphosphate carboxylase large chain: rbcL (33127488); ribulose-bisphosphate carboxylase small chain: 116114243, 116114245, 116115639, 116117461, 116124297, 116143320.
2) 3-Phospho-D-glycerate <=> 3-Phospho-D-glyceroyl phosphate. ATP + 3-Phospho-D-glycerate <=> ADP + 3-Phospho-D-glyceroyl phosphate (R01512, EC 2.7.2.3). Catalysed by phosphoglycerate kinase: 116113580, 116124377, 116124447.
3) 3-Phospho-D-glyceroyl phosphate <=> D-Glyceraldehyde 3-phosphate. D-Glyceraldehyde 3-phosphate + Orthophosphate + NAD+ <=> 3-Phospho-D-glyceroyl phosphate + NADH + H+ (R01061, EC 1.2.1.12). Catalysed by glyceraldehyde 3-phosphate dehydrogenase (phosphorylating): 116106094, 116124435, 116128411, 116130162. Alternatively: D-Glyceraldehyde 3-phosphate + Orthophosphate + NADP+ <=> 3-Phospho-D-glyceroyl phosphate + NADPH + H+ (R01063, EC 1.2.1.13). Catalysed by glyceraldehyde-3-phosphate dehydrogenase (NADP+) (phosphorylating): 116128630, 116146945.
4) D-Glyceraldehyde 3-phosphate <=> Glycerone phosphate (R01015, EC 5.3.1.1). Catalysed by triosephosphate isomerase (TIM): 116114833, 116117743, 116118172, 116118403, 116146247, 116146256.
5) D-Glyceraldehyde 3-phosphate + Glycerone phosphate <=> D-Fructose 1,6-bisphosphate. D-Fructose 1,6-bisphosphate <=> Glycerone phosphate + D-Glyceraldehyde 3-phosphate (R01068, EC 4.1.2.13). Catalysed by fructose-bisphosphate aldolase, class I: 116111853, 116124014, 116130096, 116132314, 116133944.
6) D-Fructose 1,6-bisphosphate <=> D-Fructose 6-phosphate. D-Fructose 1,6-bisphosphate + H2O <=> D-Fructose 6-phosphate + Orthophosphate (R00762, EC 3.1.3.11). Catalysed by fructose-1,6-bisphosphatase I: 116133698, 116142760, 116143386.
7) D-Fructose 6-phosphate + D-Glyceraldehyde 3-phosphate <=> D-Erythrose 4-phosphate + D-Xylulose 5-phosphate (R01067, EC 2.2.1.1). Catalysed by transketolase: 116115349, 116128071.
8) D-Erythrose 4-phosphate + Glycerone phosphate <=> Sedoheptulose 1,7-bisphosphate. Sedoheptulose 1,7-bisphosphate <=> Glycerone phosphate + D-Erythrose 4-phosphate (R01829, EC 4.1.2.13). Catalysed by fructose-bisphosphate aldolase, class I: 116111853, 116124014, 116130096, 116132314, 116133944.
9) From the product of step 7: D-Erythrose 4-phosphate + D-Fructose 6-phosphate <=> Sedoheptulose 7-phosphate + D-Glyceraldehyde 3-phosphate. Sedoheptulose 7-phosphate + D-Glyceraldehyde 3-phosphate <=> D-Erythrose 4-phosphate + D-Fructose 6-phosphate (R08575, EC 2.2.1.2). Catalysed by transaldolase: 116119391, 116125173, 116144589.
10) From the product of step 8: Sedoheptulose 1,7-bisphosphate <=> Sedoheptulose 7-phosphate. Sedoheptulose 1,7-bisphosphate + H2O <=> Sedoheptulose 7-phosphate + Orthophosphate (R01845, EC 3.1.3.37). Catalysed by sedoheptulose-bisphosphatase: 116117153.
11) Sedoheptulose 7-phosphate + D-Glyceraldehyde 3-phosphate <=> D-Ribose 5-phosphate + D-Xylulose 5-phosphate (R01641, EC 2.2.1.1). Catalysed by transketolase: 116115349, 116128071.
12) D-Ribose 5-phosphate <=> D-Ribulose 5-phosphate (R01056, EC 5.3.1.6). Catalysed by ribose 5-phosphate isomerase A: 116106758, 116119169, 116133819, 116143947.
13) From the product of step 11: D-Xylulose 5-phosphate <=> D-Ribulose 5-phosphate. D-Ribulose 5-phosphate <=> D-Xylulose 5-phosphate (R01529, EC 5.1.3.1). Catalysed by ribulose-phosphate 3-epimerase: 116110308, 116139636.
14) D-Ribulose 5-phosphate <=> D-Ribulose 1,5-bisphosphate. ATP + D-Ribulose 5-phosphate <=> ADP + D-Ribulose 1,5-bisphosphate (R01523, EC 2.7.1.19). Catalysed by phosphoribulokinase: 116126287.

Pentose phosphate pathway (Pentose phosphate cycle) (module M00004, complete in this genome)
1) beta-D-Glucose 6-phosphate <=> D-Glucono-1,5-lactone 6-phosphate. beta-D-Glucose 6-phosphate + NADP+ <=> D-Glucono-1,5-lactone 6-phosphate + NADPH + H+ (R02736, EC 1.1.1.363, 1.1.1.49). Catalysed by glucose-6-phosphate 1-dehydrogenase: 116110366, 116123099, 116123122, 116131264, 116139780, 116141948. Alternatively: beta-D-Glucose 6-phosphate + NAD+ <=> D-Glucono-1,5-lactone 6-phosphate + NADH + H+ (R10907, EC 1.1.1.363). Catalysed by glucose-6-phosphate 1-dehydrogenase: 116110366, 116123099, 116123122, 116131264, 116139780, 116141948.
2) D-Glucono-1,5-lactone 6-phosphate <=> 6-Phospho-D-gluconate. D-Glucono-1,5-lactone 6-phosphate + H2O <=> 6-Phospho-D-gluconate (R02035, EC 3.1.1.31). Catalysed by 6-phosphogluconolactonase: 116116536, 116131548, 116132899.
3) 6-Phospho-D-gluconate <=> D-Ribulose 5-phosphate. 6-Phospho-D-gluconate + NADP+ <=> D-Ribulose 5-phosphate + CO2 + NADPH + H+ (R01528, EC 1.1.1.44). Catalysed by 6-phosphogluconate dehydrogenase: 116122643, 116122645, 116137731, 116139902, 116145343. Alternatively: 6-Phospho-D-gluconate + NAD+ <=> D-Ribulose 5-phosphate + CO2 + NADH + H+ (R10221, EC 1.1.1.343). Catalysed by 6-phosphogluconate dehydrogenase: 116122643, 116122645, 116137731, 116139902, 116145343.
4) D-Ribulose 5-phosphate <=> D-Xylulose 5-phosphate. Reaction R01529 (116110308, 116139636), as in step 13 of module M00165.
5) From the product of step 3: D-Ribulose 5-phosphate <=> D-Ribose 5-phosphate. Reaction R01056 (116106758, 116119169, 116133819, 116143947), as in step 12 of module M00165.
6) D-Ribose 5-phosphate + D-Xylulose 5-phosphate <=> Sedoheptulose 7-phosphate + D-Glyceraldehyde 3-phosphate. Reaction R01641 (116115349, 116128071), as in step 11 of module M00165.
7) Sedoheptulose 7-phosphate + D-Glyceraldehyde 3-phosphate <=> D-Erythrose 4-phosphate + D-Fructose 6-phosphate. Reaction R08575 (116119391, 116125173, 116144589), as in step 9 of module M00165.
8) D-Erythrose 4-phosphate + D-Xylulose 5-phosphate <=> D-Fructose 6-phosphate + D-Glyceraldehyde 3-phosphate. Reaction R01067 (116115349, 116128071), as in step 7 of module M00165.
9) D-Fructose 6-phosphate <=> alpha-D-Glucose 6-phosphate. alpha-D-Glucose 6-phosphate <=> D-Fructose 6-phosphate (R13199, EC 5.3.1.9). Catalysed by glucose-6-phosphate isomerase: 116119406, 116123129.
10) alpha-D-Glucose 6-phosphate <=> beta-D-Glucose 6-phosphate (R02739, EC 5.1.3.15, 5.3.1.9). Catalysed by glucose-6-phosphate 1-epimerase: 116109586, 116113175, 116115877, 116115892, 116116572, 116118354, 116137017, 116145328, 116145356, 116145403; glucose-6-phosphate isomerase: 116119406, 116123129.

C4-dicarboxylic acid cycle, NAD - malic enzyme type (module M00171, complete in this genome)
1) Phosphoenolpyruvate <=> Oxaloacetate. Orthophosphate + Oxaloacetate <=> H2O + Phosphoenolpyruvate + CO2 (R00345, EC 4.1.1.31). Catalysed by phosphoenolpyruvate carboxylase: 116110243, 116124997, 116132097, 116143123.
2) Oxaloacetate <=> L-Aspartate. L-Aspartate + 2-Oxoglutarate <=> Oxaloacetate + L-Glutamate (R00355, EC 2.6.1.1). Catalysed by aspartate aminotransferase, cytoplasmic: 116116785, 116141103, 116141118; aspartate aminotransferase, mitochondrial: 116122924, 116132266.
3) L-Aspartate <=> Oxaloacetate. Reaction R00355 (116116785, 116141103, 116141118, 116122924, 116132266), as in step 2 of module M00171.
4) Oxaloacetate <=> (S)-Malate. (S)-Malate + NAD+ <=> Oxaloacetate + NADH + H+ (R00342, EC 1.1.1.37). Catalysed by malate dehydrogenase: 116110827, 116121985, 116128092; malate dehydrogenase: 116122330, 116126744, 116141546, 116142502, 116142899.
5) (S)-Malate <=> Pyruvate. (S)-Malate + NAD+ <=> Pyruvate + CO2 + NADH + H+ (R00214, EC 1.1.1.39). Catalysed by malate dehydrogenase (decarboxylating): 116135872, 116135999.
6) Pyruvate <=> L-Alanine. L-Alanine + 2-Oxoglutarate <=> Pyruvate + L-Glutamate (R00258, EC 2.6.1.2). Catalysed by alanine transaminase: 116132665, 116132711; glutamate--glyoxylate aminotransferase: 116118556.
7) L-Alanine <=> Pyruvate. Reaction R00258 (116132665, 116132711, 116118556), as in step 6 of module M00171.
8) Pyruvate <=> Phosphoenolpyruvate. ATP + Pyruvate + Orthophosphate <=> AMP + Phosphoenolpyruvate + Diphosphate (R00206, EC 2.7.9.1). Catalysed by pyruvate, orthophosphate dikinase: 116145568.

Assimilatory nitrate reduction, nitrate => ammonia (module M00531, complete in this genome)
1) Nitrate <=> Nitrite. Nitrite + NAD+ + H2O <=> Nitrate + NADH + H+ (R00794, EC 1.7.1.1, 1.7.1.2). Catalysed by nitrate reductase (NAD(P)H): 116131487. Alternatively: Nitrite + NADP+ + H2O <=> Nitrate + NADPH + H+ (R00796, EC 1.7.1.2, 1.7.1.3). Catalysed by nitrate reductase (NAD(P)H): 116131487.
2) Nitrite <=> Ammonia. Ammonia + 2 H2O + 6 Oxidized ferredoxin <=> Nitrite + 6 Reduced ferredoxin + 6 H+ (R00790, EC 1.7.7.1). Catalysed by ferredoxin-nitrite reductase: 116140875.

Further reactions
* Acetyl-CoA <=> Malonyl-CoA. ATP + Acetyl-CoA + HCO3- <=> ADP + Orthophosphate + Malonyl-CoA (R00742, EC 6.4.1.2). Catalysed by acetyl-CoA carboxylase, biotin carboxylase subunit: 116121012, 116122601, 116134954; acetyl-CoA carboxylase carboxyl transferase subunit alpha: 116134556; acetyl-CoA carboxylase carboxyl transferase subunit beta: accD (33127493); acetyl-CoA carboxylase biotin carboxyl carrier protein: 116107219, 116115634; acetyl-CoA carboxylase / biotin carboxylase 1: 116131523.
* 3-Hydroxypropionyl-CoA <=> Propenoyl-CoA. 3-Hydroxypropionyl-CoA <=> Propenoyl-CoA + H2O (R03045, EC 4.2.1.17). Catalysed by enoyl-CoA hydratase: 116115774.
* Succinate <=> Fumarate. Quinone + Succinate <=> Hydroquinone + Fumarate (R02164, EC 1.3.5.1). Catalysed by succinate dehydrogenase (ubiquinone) flavoprotein subunit: 116113018, 116113091; succinate dehydrogenase (ubiquinone) iron-sulfur subunit: 116107816, 116123444.
* Fumarate <=> (S)-Malate. (S)-Malate <=> Fumarate + H2O (R01082, EC 4.2.1.2). Catalysed by fumarate hydratase, class II: 116146706, 116146733.
* Succinate semialdehyde <=> 4-Hydroxybutanoic acid. 4-Hydroxybutanoic acid + NADP+ <=> Succinate semialdehyde + H+ + NADPH (R09281, EC 1.1.1.-). Catalysed by glyoxylate/succinic semialdehyde reductase: 116139968, 116145001.
* Crotonoyl-CoA <=> (S)-3-Hydroxybutanoyl-CoA. (S)-3-Hydroxybutanoyl-CoA <=> Crotonoyl-CoA + H2O (R03026, EC 4.2.1.17). Catalysed by enoyl-CoA hydratase: 116115774.
* Acetoacetyl-CoA <=> Acetyl-CoA. 2 Acetyl-CoA <=> CoA + Acetoacetyl-CoA (R00238, EC 2.3.1.9). Catalysed by acetyl-CoA C-acetyltransferase: 116128798, 116132956.
* 2-Oxoglutarate <=> Isocitrate. Isocitrate + NADP+ <=> 2-Oxoglutarate + CO2 + NADPH + H+ (R00267, EC 1.1.1.42). Catalysed by isocitrate dehydrogenase: 116107715, 116117998, 116142076.
* Isocitrate <=> cis-Aconitate. Isocitrate <=> cis-Aconitate + H2O (R01900, EC 4.2.1.3). Catalysed by aconitate hydratase: 116120836, 116129334, 116136923, 116137237.
* cis-Aconitate <=> Citrate. Citrate <=> cis-Aconitate + H2O (R01325, EC 4.2.1.3). Catalysed by aconitate hydratase: 116120836, 116129334, 116136923, 116137237.
* Citrate <=> Acetyl-CoA. ATP + Citrate + CoA <=> ADP + Orthophosphate + Acetyl-CoA + Oxaloacetate (R00352, EC 2.3.3.8). Catalysed by ATP citrate (pro-S)-lyase: 116110389, 116115775, 116135451.
* Oxaloacetate + Acetyl-CoA <=> Citrate. Citrate + CoA <=> Acetyl-CoA + H2O + Oxaloacetate (R00351, EC 2.3.3.1). Catalysed by citrate synthase: 116116065, 116116075, 116133215.
* Isocitrate <=> Oxalosuccinate. Isocitrate + NADP+ <=> Oxalosuccinate + NADPH + H+ (R01899, EC 1.1.1.42). Catalysed by isocitrate dehydrogenase: 116107715, 116117998, 116142076.
* Oxalosuccinate <=> 2-Oxoglutarate. Oxalosuccinate <=> 2-Oxoglutarate + CO2 (R00268, EC 1.1.1.42). Catalysed by isocitrate dehydrogenase: 116107715, 116117998, 116142076.
* 2-Oxoglutarate <=> L-Glutamate. L-Glutamate + NADP+ + H2O <=> 2-Oxoglutarate + Ammonia + NADPH + H+ (R00248, EC 1.4.1.3, 1.4.1.4). Catalysed by glutamate dehydrogenase (NAD(P)+): 116117577, 116123088, 116128398, 116133122; glutamate dehydrogenase (NADP+): 116115792.
* Delta1-Piperideine-2-carboxylate <=> L-Pipecolate. L-Pipecolate + NADP+ <=> Delta1-Piperideine-2-carboxylate + NADPH + H+ (R02203, EC 1.5.1.1). Catalysed by 1-piperideine-2-carboxylate/1-pyrroline-2-carboxylate reductase [NAD(P)H]: 116127940.
* 2-Oxoadipate <=> (R)-2-Hydroxyglutarate. 2-Oxoadipate + Oxygen <=> (R)-2-Hydroxyglutarate + CO2 (R13011, EC 1.13.11.93). Catalysed by 2-oxoadipate dioxygenase/decarboxylase: 116138242, 116144946.
* Glycine <=> L-Serine. 5,10-Methylenetetrahydrofolate + Glycine + H2O <=> Tetrahydrofolate + L-Serine (R00945, EC 2.1.2.1). Catalysed by glycine hydroxymethyltransferase: 116110050, 116123294, 116124778, 116131490, 116136957, 116137681, 116140086, 116143940.
* L-Serine <=> Hydroxypyruvate. L-Serine + Glyoxylate <=> Hydroxypyruvate + Glycine (R00588, EC 2.6.1.45). Catalysed by alanine-glyoxylate transaminase / serine-glyoxylate transaminase / serine-pyruvate transaminase: 116135581.
* Hydroxypyruvate <=> D-Glycerate. D-Glycerate + NAD+ <=> Hydroxypyruvate + NADH + H+ (R01388, EC 1.1.1.29, 1.1.1.81). Catalysed by glycerate dehydrogenase: 116108377; glyoxylate/hydroxypyruvate reductase: 116109359, 116109360, 116115437, 116115440, 116122840, 116126189, 116126202, 116126208, 116126230, 116144034, 116144068.
* 2-Phospho-D-glycerate <=> Phosphoenolpyruvate. 2-Phospho-D-glycerate <=> Phosphoenolpyruvate + H2O (R00658, EC 4.2.1.11). Catalysed by enolase 1/2/3: 116124567, 116129268, 116132970, 116135353.
* 5-Carboxy-2-pentenoyl-CoA <=> (3S)-3-Hydroxyadipyl-CoA. 5-Carboxy-2-pentenoyl-CoA + H2O <=> (3S)-3-Hydroxyadipyl-CoA (R06942, EC 4.2.1.17). Catalysed by enoyl-CoA hydratase: 116115774.
* (3S)-3-Hydroxyadipyl-CoA <=> 3-Oxoadipyl-CoA. (3S)-3-Hydroxyadipyl-CoA + NAD+ <=> 3-Oxoadipyl-CoA + NADH + H+ (R06941, EC 1.1.1.157). Catalysed by 3-hydroxybutyryl-CoA dehydrogenase: 116124981, 116124987.
* Acetate <=> Acetyl-CoA. ATP + Acetate + CoA <=> AMP + Diphosphate + Acetyl-CoA (R00235, EC 6.2.1.1). Catalysed by acetyl-CoA synthetase: 116119239; acetate/butyrate---CoA ligase: 116122776, 116122829.
* Formate + Tetrahydrofolate <=> 10-Formyltetrahydrofolate. Tetrahydrofolate + Formate + ATP <=> ADP + Orthophosphate + 10-Formyltetrahydrofolate (R00943, EC 6.3.4.3). Catalysed by formate--tetrahydrofolate ligase: 116117128.
* 10-Formyltetrahydrofolate <=> 5,10-Methenyltetrahydrofolate. 5,10-Methenyltetrahydrofolate + H2O <=> 10-Formyltetrahydrofolate + H+ (R01655, EC 3.5.4.9). Catalysed by methylenetetrahydrofolate dehydrogenase (NADP+) / methenyltetrahydrofolate cyclohydrolase: 116120170, 116137036.
* 5,10-Methenyltetrahydrofolate <=> 5,10-Methylenetetrahydrofolate. 5,10-Methylenetetrahydrofolate + NADP+ <=> 5,10-Methenyltetrahydrofolate + NADPH (R01220, EC 1.5.1.5). Catalysed by methylenetetrahydrofolate dehydrogenase (NADP+) / methenyltetrahydrofolate cyclohydrolase: 116120170, 116137036.
* 5,10-Methylenetetrahydrofolate <=> 5-Methyltetrahydrofolate. 5-Methyltetrahydrofolate + NAD+ <=> 5,10-Methylenetetrahydrofolate + NADH + H+ (R07168, EC 1.5.1.54). Catalysed by methylenetetrahydrofolate reductase (NADH): 116113095.
* (2R)-3-Sulfolactate <=> 3-Sulfopyruvate. (2R)-3-Sulfolactate + NAD+ <=> 3-Sulfopyruvate + NADH + H+ (R07136, EC 1.1.1.37). Catalysed by malate dehydrogenase: 116110827, 116121985, 116128092; malate dehydrogenase: 116122330, 116126744, 116141546, 116142502, 116142899.
* L-Aspartate <=> 4-Phospho-L-aspartate. ATP + L-Aspartate <=> ADP + 4-Phospho-L-aspartate (R00480, EC 2.7.2.4). Catalysed by aspartate kinase: 116113811, 116118913; bifunctional aspartokinase / homoserine dehydrogenase 1: 116106183.
* 4-Phospho-L-aspartate <=> L-Aspartate 4-semialdehyde. L-Aspartate 4-semialdehyde + Orthophosphate + NADP+ <=> 4-Phospho-L-aspartate + NADPH + H+ (R02291, EC 1.2.1.11). Catalysed by aspartate-semialdehyde dehydrogenase: 116133494.
* 3-Oxopropanoate <=> Acetyl-CoA. 3-Oxopropanoate + CoA + NAD+ <=> Acetyl-CoA + CO2 + NADH + H+ (R00705, EC 1.2.1.18, 1.2.1.27). Catalysed by malonate-semialdehyde dehydrogenase (acetylating) / methylmalonate-semialdehyde dehydrogenase: 116140481, 116143846.
* 3-Oxopropanoate <=> Acetyl-CoA. 3-Oxopropanoate + CoA + NADP+ <=> Acetyl-CoA + CO2 + NADPH + H+ (R00706, EC 1.2.1.18). Catalysed by malonate-semialdehyde dehydrogenase (acetylating) / methylmalonate-semialdehyde dehydrogenase: 116140481, 116143846.
* D-Fructose 6-phosphate <=> D-Fructose 1,6-bisphosphate. ATP + D-Fructose 6-phosphate <=> ADP + D-Fructose 1,6-bisphosphate (R00756, EC 2.7.1.11). Catalysed by 6-phosphofructokinase 1: 116105026, 116105048, 116121257, 116125285, 116125313, 116126160, 116133623, 116142381, 116144100, 116146183, 116146213.
* Oxaloacetate <=> Phosphoenolpyruvate. ATP + Oxaloacetate <=> ADP + Phosphoenolpyruvate + CO2 (R00341, EC 4.1.1.49). Catalysed by phosphoenolpyruvate carboxykinase (ATP): 116122295, 116137691.
* (S)-Malate <=> Pyruvate + CO2. (S)-Malate + NADP+ <=> Pyruvate + CO2 + NADPH + H+ (R00216, EC 1.1.1.40). Catalysed by malate dehydrogenase (oxaloacetate-decarboxylating)(NADP+): 116108533, 116113737, 116131091, 116136161.
* Sulfate <=> Adenylyl sulfate. ATP + Sulfate <=> Diphosphate + Adenylyl sulfate (R00529, EC 2.7.7.4). Catalysed by 3'-phosphoadenosine 5'-phosphosulfate synthase: 116128448, 116141525.
* Adenylyl sulfate <=> 3'-Phosphoadenylyl sulfate. ATP + Adenylyl sulfate <=> ADP + 3'-Phosphoadenylyl sulfate (R00509, EC 2.7.1.25). Catalysed by adenylylsulfate kinase: 116115738, 116120183, 116123157; 3'-phosphoadenosine 5'-phosphosulfate synthase: 116128448, 116141525.
* Sulfite <=> Hydrogen sulfide. Hydrogen sulfide + 6 Oxidized ferredoxin + 3 H2O <=> Sulfite + 6 Reduced ferredoxin + 6 H+ (R00859, EC 1.8.7.1). Catalysed by sulfite reductase (ferredoxin): 116130336.
* Acetaldehyde <=> Acetate. Acetaldehyde + NAD+ + H2O <=> Acetate + NADH + H+ (R00710, EC 1.2.1.3). Catalysed by aldehyde dehydrogenase (NAD+): 116108488, 116112922, 116118005, 116118956, 116121347, 116122879, 116131598, 116135665; aldehyde dehydrogenase family 7 member A1: 116120273.
* Glycolate <=> Glyoxylate. Glycolate + NADP+ <=> Glyoxylate + NADPH + H+ (R00465, EC 1.1.1.79). Catalysed by glyoxylate/hydroxypyruvate reductase: 116109359, 116109360, 116115437, 116115440, 116122840, 116126189, 116126202, 116126208, 116126230, 116144034, 116144068; glyoxylate/succinic semialdehyde reductase: 116139968, 116145001.
* Glycolate <=> Glyoxylate. Glycolate + Oxygen <=> Glyoxylate + Hydrogen peroxide (R00475, EC 1.1.3.15). Catalysed by (S)-2-hydroxy-acid oxidase: 116105172, 116118089, 116130930, 116140326.
* Glycolate <=> Glyoxylate. Glycolate + NAD+ <=> Glyoxylate + NADH + H+ (R00717, EC 1.1.1.29). Catalysed by glycerate dehydrogenase: 116108377.
* 3-Hydroxypropanoate <=> 3-Oxopropanoate. 3-Hydroxypropanoate + NAD+ <=> 3-Oxopropanoate + NADH + H+ (R01608, EC 1.1.1.59). Catalysed by 3-hydroxyisobutyrate/3-hydroxypropionate dehydrogenase: 116107382.
* Succinate <=> Succinyl-CoA. ITP + Succinate + CoA <=> IDP + Orthophosphate + Succinyl-CoA (R00727, EC 6.2.1.4). Catalysed by succinyl-CoA synthetase alpha subunit: 116116040; succinyl-CoA synthetase beta subunit: 116135384.
* Fumarate + Acetoacetate <=> 4-Fumarylacetoacetate. Acetoacetate + Fumarate <=> 4-Fumarylacetoacetate + H2O (R01364, EC 3.7.1.2). Catalysed by fumarylacetoacetase: 116137579.
* (S)-Malate <=> Glyoxylate. (S)-Malate + CoA <=> Acetyl-CoA + H2O + Glyoxylate (R00472, EC 2.3.3.9). Catalysed by malate synthase: 116130274, 116135407.
* Pyruvate <=> Phosphoenolpyruvate. ATP + Pyruvate <=> ADP + Phosphoenolpyruvate (R00200, EC 2.7.1.40). Catalysed by pyruvate kinase: 116106910, 116107206, 116110196, 116120306, 116120382, 116123136, 116126782, 116128338, 116131132, 116133304, 116134620, 116136952.
* Pyruvate <=> Acetyl-CoA. Pyruvate + CoA + NAD+ <=> Acetyl-CoA + CO2 + NADH + H+ (R00209, EC 1.2.1.104). Catalysed by pyruvate dehydrogenase E1 component subunit alpha: 116109036, 116117220, 116117249, 116141137; pyruvate dehydrogenase E1 component subunit beta: 116105193, 116105209, 116135742, 116140747, 116140756, 116140759; dihydrolipoyl dehydrogenase: 116110904, 116122790, 116122832; pyruvate dehydrogenase E2 component (dihydrolipoyllysine-residue acetyltransferase): 116104853, 116107442, 116109794, 116136401, 116136980.
* (S)-3-Hydroxybutanoyl-CoA <=> Acetoacetyl-CoA. (S)-3-Hydroxybutanoyl-CoA + NADP+ <=> Acetoacetyl-CoA + NADPH + H+ (R01976, EC 1.1.1.157). Catalysed by 3-hydroxybutyryl-CoA dehydrogenase: 116124981, 116124987.
* L-Glutamate <=> L-Glutamine. 2 L-Glutamate + 2 Oxidized ferredoxin <=> L-Glutamine + 2-Oxoglutarate + 2 Reduced ferredoxin + 2 H+ (R00021, EC 1.4.7.1). Catalysed by glutamate synthase (ferredoxin): 116132388.
* L-Glutamate <=> L-Glutamine. 2 L-Glutamate + NAD+ <=> L-Glutamine + 2-Oxoglutarate + NADH + H+ (R00093, EC 1.4.1.14). Catalysed by glutamate synthase (NADH): 116133280.
* L-Glutamate <=> 2-Oxoglutarate. L-Glutamate + NAD+ + H2O <=> 2-Oxoglutarate + Ammonia + NADH + H+ (R00243, EC 1.4.1.3). Catalysed by glutamate dehydrogenase (NAD(P)+): 116117577, 116123088, 116128398, 116133122.
* 2-Oxoglutarate <=> Succinyl-CoA. 2-Oxoglutarate + CoA + NAD+ <=> Succinyl-CoA + CO2 + NADH + H+ (R08549, EC 1.2.1.105). Catalysed by 2-oxoglutarate dehydrogenase E1 component: 116128801; dihydrolipoyl dehydrogenase: 116110904, 116122790, 116122832; 2-oxoglutarate dehydrogenase E2 component (dihydrolipoamide succinyltransferase): 116133942, 116143235.
* L-Glutamate <=> 4-Aminobutanoate. L-Glutamate <=> 4-Aminobutanoate + CO2 (R00261, EC 4.1.1.15). Catalysed by glutamate decarboxylase: 116113526, 116122154, 116131519, 116142191.
* 4-Aminobutanoate <=> Succinate semialdehyde. 4-Aminobutanoate + Pyruvate <=> Succinate semialdehyde + L-Alanine (R10178, EC 2.6.1.96). Catalysed by 4-aminobutyrate---pyruvate transaminase: 116112175.
* L-Glutamate <=> L-Glutamyl-tRNA(Glu). tRNA(Glu) + L-Glutamate + ATP <=> L-Glutamyl-tRNA(Glu) + Diphosphate + AMP (R05578, EC 6.1.1.17). Catalysed by glutamyl-tRNA synthetase: 116125835, 116144815.
* L-Glutamyl-tRNA(Glu) <=> (S)-4-Amino-5-oxopentanoate. L-Glutamyl-tRNA(Glu) + NADPH + H+ <=> (S)-4-Amino-5-oxopentanoate + tRNA(Glu) + NADP+ (R04109, EC 1.2.1.70). Catalysed by glutamyl-tRNA reductase: 116137683.
* (S)-4-Amino-5-oxopentanoate <=> 5-Aminolevulinate. 5-Aminolevulinate <=> (S)-4-Amino-5-oxopentanoate (R02272, EC 5.4.3.8). Catalysed by glutamate-1-semialdehyde 2,1-aminomutase: 116135750.
